A KEGG organism pathway
Organism: Bacillus sp. Man122 (Prokaryotes > Bacteria > Bacilli > Bacillus)
Derived from the reference map by orthology, which does not show that the pathway is active here.
Only part of this genome's gene assignments is listed here.

Genes:
* flgB (MAK48_08735): flagellar basal-body rod protein FlgB [K02387]
* flgC (MAK48_08740): flagellar basal-body rod protein FlgC [K02388]
* flgM (MAK48_18275): negative regulator of flagellin synthesis FlgM [K02398]
* flhA (MAK48_08845): flagellar biosynthesis protein FlhA [K02400]
* flhB (MAK48_08840): flagellar biosynthesis protein FlhB [K02401]
* hag (MAK48_18240): flagellin [K02406]
* fliE (MAK48_08745): flagellar hook-basal body complex protein FliE [K02408]
* fliI (MAK48_08765): flagellum-specific ATP synthase [K02412; EC 7.4.2.8]
* fliM (MAK48_08805): flagellar motor switch protein FliM [K02416]
* fliP (MAK48_08825): flagellar biosynthesis protein FliP [K02419]
* fliR (MAK48_08835): flagellar type III secretion system protein FliR [K02421]
* motA (MAK48_07450): chemotaxis protein MotA [K02556]
* motP (MAK48_15225): chemotaxis protein MotA [K02556]
* rpoD (MAK48_12800): RNA polymerase primary sigma factor [K03086]
* rpoN (MAK48_17650): RNA polymerase sigma-54 factor [K03092]

This pathway is Flagellar assembly - Bacillus sp. Man122.
KEGG pathway bacm02040
Class: Cellular Processes > Cell motility
